Path2Models BMID000000142019: Valine, leucine and isoleucine degradation
Organism: Deferribacter desulfuricans (strain DSM 14783 / JCM 11476 / NBRC 101012 / SSM1)
19 reactions and 24 genes.
The model assigns no subsystems; reactions are grouped by the KEGG pathway of their KEGG reaction, so a group may be only a fragment of its pathway. Arrows are two-way because the pipeline did not curate directions.

reaction | equation | compartment | EC | gene rule | PMID
MNXR3946_i: succinyl-CoA:acetoacetate CoA-transferase | acetoacetate + succinyl-CoA(5-) <-> acetoacetyl-CoA(4-) + succinate(2-) | intracellular | 2.8.3.5 | DEFDS_1919 | -
MNXR341_i: Acetyl-CoA:acetyl-CoA C-acetyltransferase | CoA + acetoacetyl-CoA(4-) <-> 2 acetyl-CoA(4-) | intracellular | 2.3.1.16, 2.3.1.9 | DEFDS_1837 or DEFDS_1929 | -
MNXR342_i: acetyl-CoA:propanoyl-CoA 2-C-acetyltransferase | CoA + 2-methylacetoacetyl-CoA(4-) <-> acetyl-CoA(4-) + propionyl-CoA(4-) | intracellular | 2.3.1.16, 2.3.1.9 | DEFDS_1466 | -
MNXR4384_i: Propanoyl-CoA:carbon-dioxide ligase (ADP-forming) | H(+) + (S)-methylmalonyl-CoA(5-) + ADP + phosphate <-> ATP + bicarbonate + propionyl-CoA(4-) | intracellular | 6.4.1.3 | DEFDS_1228 | -
MNXR3604_i: (R)-Methylmalonyl-CoA CoA-carbonylmutase | succinyl-CoA(5-) <-> (R)-methylmalonyl-CoA(5-) | intracellular | 5.4.99.2 | DEFDS_1225 or DEFDS_2077 | -
MNXR3601_i: Methylmalonyl-CoA epimerase | (R)-methylmalonyl-CoA(5-) <-> (S)-methylmalonyl-CoA(5-) | intracellular | 5.1.99.1 | DEFDS_1935 | -
MNXR59384_i: 2-methylpropanoyl-CoA:(acceptor) 2,3-oxidoreductase | AH2 + methacrylyl-CoA <-> isobutyryl-CoA + an oxidized electron acceptor | intracellular | 1.3.8.1, 1.3.8.7, 1.3.99.-, 1.3.99.12 | DEFDS_1834 | -
MNXR57763_i: (S)-2-methylbutanoyl-CoA:acceptor 2,3-oxidoreductase | AH2 + 2-methylbut-2-enoyl-CoA <-> 2-methylbutanoyl-CoA + an oxidized electron acceptor | intracellular | 1.3.8.1, 1.3.8.7, 1.3.99.12, 1.3.99.2, 1.3.99.3 | DEFDS_1834 | -
MNXR59455_i: (S)-2-methylbutanoyl-CoA:enzyme N6-(dihydrolipoyl)lysine S-(2-methylbutanoyl)transferase | dihydrolipoylprotein + 2-methylbutanoyl-CoA <-> CoA + [Dihydrolipoyllysine-residue (2-methylpropanoyl)transferase] S-(2-methylbutanoyl)dihydrolipoyllysine | intracellular | 2.3.1.168 | DEFDS_1513 | -
MNXR60448_i: R07604 | H(+) + [Dihydrolipoyllysine-residue (2-methylpropanoyl)transferase] S-(2-methylbutanoyl)dihydrolipoyllysine + Thiamine diphosphate <-> 2-Methyl-1-hydroxybutyl-TPP + Enzyme N6-(lipoyl)lysine | intracellular | 1.2.4.4 | DEFDS_1513 | -
MNXR60447_i: R07603 | 2 H(+) + (S)-3-methyl-2-oxovalerate + Thiamine diphosphate <-> CO(2) + 2-Methyl-1-hydroxybutyl-TPP | intracellular | 1.2.4.4 | DEFDS_1513 | -
MNXR60456_i: enzyme N6-(dihydrolipoyl)lysine:NAD+ oxidoreductase | H(+) + NADH(2-) + Enzyme N6-(lipoyl)lysine <-> dihydrolipoylprotein + NAD(+) | intracellular | 1.8.1.4 | DEFDS_1513 or DEFDS_0633 or DEFDS_0634 or DEFDS_0635 or DEFDS_0636 or DEFDS_0804 or DEFDS_0805 or DEFDS_0922 or DEFDS_0923 or DEFDS_0924 or DEFDS_0925 | -
MNXR2960_i: 3-Hydroxy-2-methylpropanoate:NAD+ oxidoreductase | 3-hydroxy-2-isobutyrate + NAD(+) <-> H(+) + NADH(2-) + (S)-methylmalonate semialdehyde | intracellular | 1.1.1.31, 1.1.1.35 | DEFDS_0651 or MetaCyc_GJ90_640_MONOMER | -
MNXR5732_i: L-leucine:NAD+ oxidoreductase (deaminating) | H(+) + NADH(2-) + NH4(+) + 4-methyl-2-oxopentanoate <-> L-leucine zwitterion + H2O + NAD(+) | intracellular | 1.4.1.9 | DEFDS_1968 | -
MNXR31792_i: L-Leucine:2-oxoglutarate aminotransferase | 4-methyl-2-oxopentanoate + L-glutamate <-> L-leucine zwitterion + 2-oxoglutarate | intracellular | 2.6.1.42, 2.6.1.6, 2.6.1.67 | DEFDS_1968 or MetaCyc_GJ90_1963_MONOMER | -
MNXR32586_i: L-Valine:2-oxoglutarate aminotransferase | 3-methyl-2-oxobutanoate + L-glutamate <-> L-valine zwitterion + 2-oxoglutarate | intracellular | 2.6.1.42, 2.6.1.6 | DEFDS_1968 or MetaCyc_GJ90_1963_MONOMER | -
MNXR31743_i: L-Isoleucine:2-oxoglutarate aminotransferase | 2-oxoglutarate + L-isoleucine zwitterion <-> (S)-3-methyl-2-oxovalerate + L-glutamate | intracellular | 2.6.1.42, 2.6.1.67 | DEFDS_1968 or MetaCyc_GJ90_1963_MONOMER | -
MNXR5949_i: L-Isoleucine:oxygen oxidoreductase (deaminating) | H2O + L-isoleucine zwitterion + dioxygen <-> NH4(+) + hydrogen peroxide + (S)-3-methyl-2-oxovalerate | intracellular | 1.4.3.2 | DEFDS_1968 | -
MNXR14818_i: L-Valine:NAD+ oxidoreductase(deaminating) | H(+) + NADH(2-) + NH4(+) + 3-methyl-2-oxobutanoate <-> L-valine zwitterion + H2O + NAD(+) | intracellular | 1.4.1.23, 1.4.1.9 | DEFDS_1968 | -

Genes: DEFDS_1513, DEFDS_0633, DEFDS_0634, DEFDS_0635, DEFDS_0636, DEFDS_0804, DEFDS_0805, DEFDS_0922, DEFDS_0923, DEFDS_0924, DEFDS_0925, DEFDS_1837, DEFDS_1929, DEFDS_1919, DEFDS_1968, MetaCyc_GJ90_1963_MONOMER, DEFDS_1466, DEFDS_1225, DEFDS_2077, DEFDS_1935, DEFDS_1228, DEFDS_0651, MetaCyc_GJ90_640_MONOMER, DEFDS_1834